One subsystem of 1018 (emmaatlls/git_repository_emma), a genome-scale metabolic model of an organism or community that the file does not name: 10 reactions and 21 genes.
The model file names no subsystems; reactions are grouped by the subsystem or pathway that their identifiers have in BiGG, VMH, KEGG or MetaCyc, so a group may be only a fragment of its pathway.

1. Alanine racemase, EC 5.1.1.1
   L-Alanine ⇌ D-Alanine  (cytosol)
   Genes: ALHEKM_04197 or ALHEKM_06876 or ALHEKM_07188

2. D-Amino acid dehydrogenase, EC 1.4.99.1
   D-Alanine + Flavin adenine dinucleotide oxidized + H2O → Flavin adenine dinucleotide reduced + Ammonium + Pyruvate  (cytosol)
   Genes: ALHEKM_03099 or ALHEKM_03350 or ALHEKM_04561 or ALHEKM_07246

3. L-alanine transaminase, EC 2.6.1.2
   2-Oxoglutarate + L-Alanine ⇌ L-Glutamate + Pyruvate  (cytosol)
   Genes: ALHEKM_03132 or ALHEKM_04316

4. Aspartate transaminase, EC 2.6.1.1
   2-Oxoglutarate + L-Aspartate ⇌ L-Glutamate + Oxaloacetate  (cytosol)
   Genes: ALHEKM_02697 or ALHEKM_03478 or ALHEKM_04074 or ALHEKM_04114 or ALHEKM_04316 or ALHEKM_05697

5. L-asparaginase, EC 3.5.1.1, 3.5.1.38, 3.5.5.4
   L-Asparagine + H2O → L-Aspartate + Ammonium  (periplasm)
   Genes: ALHEKM_01615 or ALHEKM_03390

6. Aspartate racemase, EC 5.1.1.13
   D-Aspartate ⇌ L-Aspartate  (cytosol)
   Genes: ALHEKM_01927 or ALHEKM_02257

7. Asparagine synthetase, EC 6.3.1.1, 6.3.5.4
   L-Aspartate + ATP + Ammonium → AMP + L-Asparagine + H+ + Diphosphate  (cytosol)
   Genes: ALHEKM_03390

8. L-asparaginase, EC 3.5.1.1, 3.5.1.38, 3.5.5.4
   L-Asparagine + H2O → L-Aspartate + Ammonium  (cytosol)
   Genes: ALHEKM_01803 or ALHEKM_03390

9. L-aspartate oxidase, EC 1.4.3.16, 1.4.3.2
   L-Aspartate + H2O + O2 → Hydrogen peroxide + Ammonium + Oxaloacetate  (cytosol)
   Genes: ALHEKM_04913

10. L-aspartase, EC 4.3.1.1
   L-Aspartate → Fumarate + Ammonium  (cytosol)
   Genes: ALHEKM_04538

Subsystem: Alanine and Aspartate Metabolism